Path2Models BMID000000142167: Tryptophan metabolism
Organism: Crinalium epipsammum PCC 9333
4 reactions and 4 genes.
The model assigns no subsystems; reactions are grouped by the KEGG pathway of their KEGG reaction, so a group may be only a fragment of its pathway. Arrows are two-way because the pipeline did not curate directions.

1. Acetyl-CoA:acetyl-CoA C-acetyltransferase, EC 2.3.1.16, 2.3.1.9
   CoA + acetoacetyl-CoA(4-) <=> 2 acetyl-CoA(4-)  (intracellular)
   Genes: Cri9333_1485
   KEGG R00238

2. Indole-3-acetamide amidohydrolase, EC 3.5.1.4
   H2O + indole-3-acetamide <=> NH4(+) + indole-3-acetate  (intracellular)
   Genes: Cri9333_3285
   KEGG R03096

3. R02670, EC 1.11.1.21, 1.11.1.6
   2 H(+) + 2 hydrogen peroxide + 2 superoxide + Cinnavalininate <=> 2 3-hydroxyanthranilate + 4 dioxygen  (intracellular)
   Genes: Cri9333_2178
   KEGG R02670

4. L-tryptophan:oxygen 2,3-oxidoreductase (decyclizing), EC 1.13.11.11, 1.13.11.52
   dioxygen + L-tryptophan zwitterion <=> N-formyl-L-kynurenine zwitterion  (intracellular)
   Genes: Cri9333_1238
   KEGG R00678